beta-Alanine metabolism in Vibrio ezurae
Subsystem of 252583.6 (emmamglass/ProbioticsAndWomensHealth), a genome-scale metabolic model of Vibrio ezurae. It holds 6 reactions and 10 genes.
The model file names no subsystems; reactions are grouped by the subsystem or pathway that their identifiers have in BiGG, VMH, KEGG or MetaCyc, so a group may be only a fragment of its pathway.
The model names genes by KEGG entries, such as dex:HWD60_13890. These are probably homologs, not this organism's own genes.

1. 3-Hydroxypropionyl-CoA hydro-lyase (rxn32064_c), EC 4.2.1.116, 4.2.1.17
   3-Hydroxypropanoyl-CoA <=> Acrylyl-CoA + H2O  (cytosol)
   Genes: dex:HWD60_13890 or vbr:A6E01_08575 or vbr:A6E01_12975

2. L-Aspartate 1-Carboxy-Lyase (Beta-Alanine-Forming) (rxn00346_c), EC 4.1.1.11, 4.1.1.15
   L-Aspartate + H+ => beta-Alanine + CO2  (cytosol)
   Genes: mhc:MARHY3487

3. 3-Aminopropanoate:2-oxoglutarate aminotransferase (rxn28267_c), EC 2.6.1.19, 2.6.1.55
   beta-Alanine + 2-Oxoglutarate <=> L-Glutamate + 3-Oxopropanoate  (cytosol)
   Genes: vbr:A6E01_17750 or vbr:A6E01_10125 or acit:HPK19_13050

4. Pantoate:Beta-Alanine Ligase (Amp-Forming) (rxn35352_c), EC 6.3.2.1
   ATP + beta-Alanine + Pantoate => PAN + PPi + AMP + 2 H+  (cytosol)
   Genes: vbr:A6E01_10575

5. 3-aminopropanal:NAD+ oxidoreductase (rxn31895_c), EC 1.2.1.-, 1.2.1.19, 1.2.1.3
   3-Aminopropanal + H2O + NAD <=> NADH + 2 H+ + beta-Alanine  (cytosol)
   Genes: bxe:Bxe_A0172

6. Malonyl-CoA Decarboxylase (rxn32740_c), EC 4.1.1.9
   H+ + Malonyl-CoA => CO2 + Acetyl-CoA  (cytosol)
   Genes: sme:SMa0151